One subsystem of Path2Models BMID000000142701, a genome-scale metabolic model of Listeria monocytogenes SLCC2376: 2 reactions and 2 genes.
The model assigns no subsystems; reactions are grouped by the KEGG pathway of their KEGG reaction, so a group may be only a fragment of its pathway. Arrows are two-way because the pipeline did not curate directions.

1. Benzoyl phosphate phosphohydrolase, EC 3.6.1.7
   H2O + Benzoyl phosphate <-> 2 H(+) + benzoate + phosphate  (intracellular)
   Genes: LMOSLCC2376_1336

2. Acylamide aminohydrolase, EC 3.5.1.13, 3.5.1.4, 3.5.5.1
   H2O + benzamide <-> NH4(+) + benzoate  (intracellular)
   Genes: LMOSLCC2376_2500

Subsystem: Aminobenzoate degradation